Cardiolipin Biosynthesis CL(10:0/14:1(11Z)/16:1(9Z)/26:1(9Z)) (SMP0003569, PW004367)

Organism: Saccharomyces cerevisiae
Category: Metabolite Pathway / Metabolic

Summary:
The biosynthesis of cardiolipin (CL) begins in the endoplasmic reticulum. Glycerone phosphate interacts with an NADPH resulting in the release of NADP and glycerol 3-phosphate. Glycerol 3-phosphate reacts with glycerol-3-phosphate O-acyltransferase resulting in the release of 1-acyl-sn-glycerol 3-phosphate (lysophosphatidic acid or LysoPA). The resulting compound reacts with an acyl-CoA via lysophosphatidate acyltransferase, resulting in the release of a phosphatidic acid (PA or 1,2-diacyl-sn-glycerol 3-phosphate). Phosphatidic acid is transported to the mitochondrial outer membrane. Once in, it gets transported into the mitochondrial inner membrane. The phosphatidic acid reacts with cytidine triphosphate through a phosphatidate cytidyltransferase resulting in the release of a CDP-diacylglycerol (CDP-DG). The resulting compound reacts with a glycerol 3-phosphate through a CDP-diacylglycerol-glycerol-3-phosphate 3-phosphatidyltransferase resulting in the release of cytidine monophosphate and phosphatidylglycerophosphate (PGP). PGP reacts with phosphatidylglycerophosphatase GEP4 resulting in the release of phosphatidylglycerol (PG). PG reacts with a CDP-DG through a cardiolipin synthase resulting in the release of CL and cytidine monophosphate. Cardiolipin remodelling begins with the removal of an acyl chain to form 1-monolysocardiolipin (1-MLCL) via the lipase Cld1p. This is followed by the enzyme Taz1p transferring an acyl chain from a phospholipid (e.g. phosphatidylcholine) to reform cardiolipin.

Reactions and transport:
1. Hydrogen Ion + Glycerone phosphate + NADPH => NADP + Glycerol 3-phosphate
2. (2E)-Hexadecenoyl-CoA + Glycerol 3-phosphate => Coenzyme A + 1-palmitoylglycerol 3-phosphate; catalysed by Glycerol-3-phosphate O-acyltransferase (GPT2, SCT1)
3. Palmityl-CoA + 1-palmitoylglycerol 3-phosphate => Coenzyme A + PA(10:0/14:1(11Z)); catalysed by oleoyl-CoA: lysophosphatidate acyltransferase (LOA1, ALE1, TGL4, SLC1, TGL5)
4. Transport: PA(10:0/14:1(11Z)) [Endoplasmic Reticulum] => PA(10:0/14:1(11Z)) [Mitochondrial Outer Membrane]; transporter: ERMES COMPLEX (MMM1, MDM12, MDM10, MDM34)
5. Transport: PA(10:0/14:1(11Z)) [Mitochondrial Outer Membrane] => PA(10:0/14:1(11Z)) [Inner Membrane]; transporter: Ups1/Mdm35p heterodimer (UPS1, MDM35)
6. Cytidine triphosphate + Hydrogen Ion + PA(10:0/14:1(11Z)) => CDP-DG(10:0/14:1(11Z)) + Pyrophosphate; catalysed by Phosphatidate cytidylyltransferase (CDS1, TAM41); EC 2.7.7.41
7. CDP-DG(10:0/14:1(11Z)) + Glycerol 3-phosphate => Cytidine monophosphate + PGP(16:0/16:0) + Hydrogen Ion; catalysed by CDP-diacylglycerol--glycerol-3-phosphate 3-phosphatidyltransferase (PGS1); EC 2.7.8.5
8. Water + PGP(16:0/16:0) => PG(16:0/16:0) + Phosphate; catalysed by Phosphatidylglycerophosphatase GEP4, mitochondrial (GEP4); EC 3.1.3.27
9. PG(16:0/16:0) + CDP-DG(16:1(9Z)/26:1(9Z)) => Cytidine monophosphate + CL(10:0/14:1(11Z)/16:1(9Z)/26:1(9Z)) + Hydrogen Ion; catalysed by Cardiolipin synthase (CMP-forming) (CRD1); EC 2.7.8.41
10. CL(10:0/14:1(11Z)/16:1(9Z)/26:1(9Z)) => CL(10:0/14:1(11Z)/16:1(9Z)/26:1(9Z)) (the change is not specified)
11. CL(10:0/14:1(11Z)/16:1(9Z)/26:1(9Z)) => 1-MLCL(0:0/16:0/16:0/16:0); catalysed by lipase Cldp1 (CENPK1137D_3078)
12. 1-MLCL(0:0/16:0/16:0/16:0) => 2-MLCL(16:0/16:0/16:0/0:0)
13. 2-MLCL(16:0/16:0/16:0/0:0) => 2-MLCL(16:0/16:0/16:0/0:0) (the change is not specified)
14. 2-MLCL(16:0/16:0/16:0/0:0) => CL(10:0/14:1(11Z)/16:1(9Z)/26:1(9Z)); catalysed by transacylase Taz1p (CENPK1137D_1833)

Proteins:
Glycerol-3-phosphate O-acyltransferase 2 (GPT2, P36148); Glycerol-3-phosphate O-acyltransferase 1 (SCT1, P32784); acyl-CoA:lyso-phospholipid acyltransferase (ALE1, Q08548); Probable 1-acyl-sn-glycerol-3-phosphate acyltransferase (SLC1, P33333); Lipase 4 (TGL4, P36165); Lysophosphatidic acid:oleoyl-CoA acyltransferase 1 (LOA1, Q06508); Lipase 5 (TGL5, Q12043); CDP-diacylglycerol--glycerol-3-phosphate 3-phosphatidyltransferase (PGS1, P25578); Phosphatidate cytidylyltransferase, mitochondrial (TAM41, P53230); Phosphatidylglycerophosphatase GEP4, mitochondrial (GEP4, P38812); Protein UPS1, mitochondrial (UPS1, Q05776); Mitochondrial distribution and morphology protein 34 (MDM34, P53083); Phosphatidate cytidylyltransferase (CDS1, P38221); Mitochondrial distribution and morphology protein 35 (MDM35, O60200); Maintenance of mitochondrial morphology protein 1 (MMM1, P41800); Mitochondrial distribution and morphology protein 10 (MDM10, P18409); Mitochondrial distribution and morphology protein 12 (MDM12, Q92328); Cardiolipin synthase (CMP-forming) (CRD1, Q07560); lipase Cldp1 (CENPK1137D_3078, N1P9W4); transacylase Taz1p (CENPK1137D_1833, N1NWI7)

Metabolites:
(2E)-Hexadecenoyl-CoA; 1-MLCL(0:0/16:0/16:0/16:0); 1-palmitoylglycerol 3-phosphate; 2-MLCL(16:0/16:0/16:0/0:0); CDP-DG(10:0/14:1(11Z)); CDP-DG(16:1(9Z)/26:1(9Z)); CL(10:0/14:1(11Z)/16:1(9Z)/26:1(9Z)); Coenzyme A; Cytidine monophosphate; Cytidine triphosphate; Glycerol 3-phosphate; Glycerone phosphate; Hydrogen Ion; NADP; NADPH; PA(10:0/14:1(11Z)); PG(16:0/16:0); PGP(16:0/16:0); Palmityl-CoA; Phosphate; Pyrophosphate; Water

References:
PMID 8196651, PMID 7961476, PMID 15210723, PMID 7476212, PMID 8789261, PMID 9169874, PMID 11544256, PMID 8196765, PMID 24374639, PMID 7608137, PMID 1332308, PMID 8972579, PMID 8203164